2676752.3 (emmamglass/Gardnerella_Pangenome): Amino sugar and nucleotide sugar metabolism
Organism: Bifidobacteriaceae bacterium NR044
13 reactions and 11 genes.
The model file names no subsystems; reactions are grouped by the subsystem or pathway that their identifiers have in BiGG, VMH, KEGG or MetaCyc, so a group may be only a fragment of its pathway.
The model names genes by KEGG entries, such as rim:ROI_35740. These are probably homologs, not this organism's own genes.

1. chitobiose N-acetylglucosaminohydrolase, EC 3.2.1.52
   Chitobiose + H2O <=> 2 N-Acetyl-beta-D-glucosamine  (cytosol)
   Genes: rim:ROI_35740

2. UDP-N-acetylmuramate:NADP+ oxidoreductase, EC 1.1.1.158, 1.3.1.98
   UDP-MurNAc + NADP <=> UDP-N-acetylglucosamine enolpyruvate + NADPH + H+  (cytosol)
   Genes: gva:HMPREF0424_0240

3. UDP-N-acetylmuramate:NADP+ oxidoreductase, EC 1.1.1.158, 1.3.1.98
   UDP-MurNAc + NAD <=> NADH + H+ + UDP-N-acetylglucosamine enolpyruvate  (cytosol)
   Genes: gva:HMPREF0424_0240

4. [1,4-(N-Acetyl-beta-D-glucosaminyl)]n glycanohydrolase, EC 3.2.1.14
   H2O <=> N-Acetyl-D-glucosaminide  (cytosol)
   Genes: roc:HF520_08005

5. [1,4-(N-Acetyl-beta-D-glucosaminyl)]n glycanohydrolase, EC 3.2.1.14
   H2O => N-Acetyl-beta-D-glucosamine  (cytosol)
   Genes: roc:HF520_08005

6. Udp-4-Deoxy-4-Formamido-L-Arabinose:Undecaprenyl-Phosphate 4-Deoxy-4-Formamido-L-Arabinosyltransferase, EC 2.4.2.-, 2.7.8.30
   UDP-L-Ara4FN + H+ + Undecaprenylphosphate <=> Undecaprenyl phosphate alpha-L-Ara4FN + UDP  (cytosol)
   Genes: dao:Desac_2864

7. N-Acetyl-D-glucosamine 6-phosphate 2-epimerase, EC 5.1.3.9
   N-Acetyl-D-glucosamine 6-phosphate <=> N-Acetylmannosamine 6-phosphate  (cytosol)
   Genes: gvg:HMPREF0421_20175

8. N-Acetyl-D-glucosamine-6-phosphate amidohydrolase, EC 3.5.1.25
   H2O + N-Acetyl-D-glucosamine 6-phosphate <=> Acetate + D-Glucosamine phosphate  (cytosol)
   Genes: gvg:HMPREF0421_20182

9. Phosphoglucosamine Mutase, EC 5.4.2.10
   D-Glucosamine phosphate <=> D-Glucosamine1-phosphate  (cytosol)
   Genes: gva:HMPREF0424_1148

10. Glucosamine-1-Phosphate N-Acetyltransferase, EC 2.3.1.157
   Acetyl-CoA + D-Glucosamine1-phosphate => CoA + H+ + N-Acetyl-D-glucosamine1-phosphate  (cytosol)
   Genes: gva:HMPREF0424_1013

11. Udp-N-Acetylglucosamine Diphosphorylase, EC 2.7.7.23
   N-Acetyl-D-glucosamine1-phosphate + UTP <=> PPi + UDP-N-acetylglucosamine  (cytosol)
   Genes: gva:HMPREF0424_1013

12. Phosphoenolpyruvate:Udp-N-Acetyl-D-Glucosamine 1-Carboxyvinyl-Transferase, EC 2.5.1.7
   UDP-N-acetylglucosamine + Phosphoenolpyruvate => UDP-N-acetylglucosamine enolpyruvate + Phosphate  (cytosol)
   Genes: bcv:Bcav_3260 or gva:HMPREF0424_0206

13. D-Glucosamine-6-Phosphate Aminohydrolase (Ketol Isomerizing), EC 3.5.99.6
   H2O + D-Glucosamine phosphate <=> NH3 + 6-O-phosphonato-beta-D-fructofuranose  (cytosol)
   Genes: gvh:HMPREF9231_0060

Genes: rim:ROI_35740, gva:HMPREF0424_1148, gvh:HMPREF9231_0060, gva:HMPREF0424_0240, bcv:Bcav_3260, gva:HMPREF0424_0206, roc:HF520_08005, dao:Desac_2864, gvg:HMPREF0421_20175, gva:HMPREF0424_1013, gvg:HMPREF0421_20182